Generated by homology with MetaCyc database (JunGeng/Microbiota-D3): formaldehyde assimilation III (dihydroxyacetone cycle)
Organism: an organism or community that the file does not name
8 reactions and 8 genes.

reaction | equation | compartment | EC | gene rule | PMID
F16ALDOLASE-RXN: fructose-bisphosphate aldolase;fructose-1,6-bisphosphate aldolase;D-fructose-1,6-bisphosphate D-glyceraldehyde-3-phosphate-lyase (glycerone-phosphate-forming);fructose bisphosphate aldolase;D-fructose 1,6-bisphosphate aldolase | beta-D-fructose 1,6-bisphosphate ⇌ glycerone phosphate + D-glyceraldehyde 3-phosphate | system | 4.1.2.13 | WP_009245138.1 | -
TRIOSEPISOMERIZATION-RXN: triose phosphate isomerase;D-glyceraldehyde-3-phosphate aldose-ketose-isomerase;triosephosphate isomerase;triose-phosphate isomerase | D-glyceraldehyde 3-phosphate ⇌ glycerone phosphate | system | 5.3.1.1 | WP_024854564.1 or WP_024854565.1 | -
GAPOXNPHOSPHN-RXN: glyceraldehyde-3-phosphate dehydrogenase;NAD-dependent glyceraldehyde-3-phosphate dehydrogenase;NAD+-dependent glyceraldehyde-3-phosphate dehydrogenase;glyceraldehyde 3-phosphate dehydrogenase | D-glyceraldehyde 3-phosphate + NAD+ + phosphate ⇌ 3-phospho-D-glyceroyl-phosphate + NADH + H+ | system | 1.2.1.12 | WP_004842713.1 | -
PHOSGLYPHOS-RXN: phosphoglycerate kinase;3-phosphoglycerate kinase | ATP + 3-phospho-D-glycerate ⇌ ADP + 3-phospho-D-glyceroyl-phosphate | system | 2.7.2.3 | WP_024854564.1 | -
2TRANSKETO-RXN: transketolase;D-fructose 6-phosphate:D-glyceraldehyde-3-phosphate glycolaldehydetransferase | D-erythrose 4-phosphate + D-xylulose 5-phosphate ⇌ beta-D-fructofuranose 6-phosphate + D-glyceraldehyde 3-phosphate | system | 2.2.1.1 | WP_024853284.1 or WP_024853860.1 | -
1TRANSKETO-RXN: transketolase;sedoheptulose-7-phosphate:D-glyceraldehyde-3-phosphate glycoaldehyde transferase | Sedoheptulose7-phosphate + D-glyceraldehyde 3-phosphate ⇌ ribose-5-phosphate + D-xylulose 5-phosphate | system | 2.2.1.1 | WP_024853284.1 or WP_024853860.1 | -
RIB5PISOM-RXN: ribose-5-phosphate isomerase;ribose-5-phosphate isomerase A;ribose 5-phosphate isomerase | ribose-5-phosphate ⇌ D-ribulose 5-phosphate | system | 5.3.1.6 | WP_009245146.1 | -
RIBULP3EPIM-RXN: ribulose-phosphate 3-epimerase;ribulose phosphate 3-epimerase;pentose-5-phosphate 3-epimerase | D-ribulose 5-phosphate ⇌ D-xylulose 5-phosphate | system | 5.1.3.1 | WP_024854312.1 | -

Genes: WP_004842713.1, WP_009245138.1, WP_024853284.1, WP_024853860.1, WP_024854312.1, WP_009245146.1, WP_024854564.1, WP_024854565.1